C5-Branched dibasic acid metabolism in Buchnera aphidicola subsp. Schizaphis graminum (strain Sg)
Subsystem of Path2Models BMID000000141333, a genome-scale metabolic model of Buchnera aphidicola subsp. Schizaphis graminum (strain Sg). It holds 1 reaction and 4 genes.
The model assigns no subsystems; reactions are grouped by the KEGG pathway of their KEGG reaction, so a group may be only a fragment of its pathway. Arrows are two-way because the pipeline did not curate directions.

1. pyruvate:pyruvate acetaldehydetransferase (decarboxylating), EC 2.2.1.6, 4.1.3.18
   H(+) + 2 pyruvate <-> CO(2) + 2-acetyllactate  (intracellular)
   Genes: ilvN or BUSG_RS01155 or MetaCyc_BU226_MONOMER or MetaCyc_BU225_MONOMER

Genes: ilvN, BUSG_RS01155, MetaCyc_BU226_MONOMER, MetaCyc_BU225_MONOMER